Cardiolipin Biosynthesis CL(14:0/14:1(9Z)/18:0/26:1(9Z)) (SMP0007753, PW008611)

Organism: Saccharomyces cerevisiae
Category: Metabolic

Summary:
The biosynthesis of cardiolipin (CL) begins in the endoplasmic reticulum. Glycerone phosphate interacts with an NADPH resulting in the release of NADP and glycerol 3-phosphate. Glycerol 3-phosphate reacts with glycerol-3-phosphate O-acyltransferase resulting in the release of 1-acyl-sn-glycerol 3-phosphate (lysophosphatidic acid or LysoPA). The resulting compound reacts with an acyl-CoA via lysophosphatidate acyltransferase, resulting in the release of a phosphatidic acid (PA or 1,2-diacyl-sn-glycerol 3-phosphate). Phosphatidic acid is transported to the mitochondrial outer membrane. Once in, it gets transported into the mitochondrial inner membrane. The phosphatidic acid reacts with cytidine triphosphate through a phosphatidate cytidyltransferase resulting in the release of a CDP-diacylglycerol (CDP-DG). The resulting compound reacts with a glycerol 3-phosphate through a CDP-diacylglycerol-glycerol-3-phosphate 3-phosphatidyltransferase resulting in the release of cytidine monophosphate and phosphatidylglycerophosphate (PGP). PGP reacts with phosphatidylglycerophosphatase GEP4 resulting in the release of phosphatidylglycerol (PG). PG reacts with a CDP-DG through a cardiolipin synthase resulting in the release of CL and cytidine monophosphate. Cardiolipin remodelling begins with the removal of an acyl chain to form 1-monolysocardiolipin (1-MLCL) via the lipase Cld1p. This is followed by the enzyme Taz1p transferring an acyl chain from a phospholipid (e.g. phosphatidylcholine) to reform cardiolipin.

Reactions:
1. Hydrogen Ion + Glycerone phosphate + NADPH => NADP + Glycerol 3-phosphate
2. (2E)-Hexadecenoyl-CoA + Glycerol 3-phosphate => Coenzyme A + 1-palmitoylglycerol 3-phosphate; enzyme: Glycerol-3-phosphate O-acyltransferase (GPT2, SCT1)
3. Palmityl-CoA + 1-palmitoylglycerol 3-phosphate => Coenzyme A + PA(14:0/14:1(9Z)); enzyme: oleoyl-CoA: lysophosphatidate acyltransferase (LOA1, ALE1, TGL4, SLC1, TGL5)
4. Transport: PA(14:0/14:1(9Z)) [Mitochondrial Outer Membrane] => PA(14:0/14:1(9Z)) [Inner Membrane]; transporter: Ups1/Mdm35p heterodimer (UPS1, MDM35)
5. Transport: PA(14:0/14:1(9Z)) [Endoplasmic Reticulum] => PA(14:0/14:1(9Z)) [Mitochondrial Outer Membrane]; transporter: ERMES COMPLEX (MMM1, MDM12, MDM10, MDM34)
6. PA(14:0/14:1(9Z)) + Cytidine triphosphate + Hydrogen Ion => CDP-DG(14:0/14:1(9Z)) + Pyrophosphate; enzyme: Phosphatidate cytidylyltransferase (CDS1, TAM41); EC 2.7.7.41
7. CDP-DG(14:0/14:1(9Z)) + Glycerol 3-phosphate => Cytidine monophosphate + PGP(16:0/16:0) + Hydrogen Ion; enzyme: CDP-diacylglycerol--glycerol-3-phosphate 3-phosphatidyltransferase (PGS1); EC 2.7.8.5
8. Water + PGP(16:0/16:0) => PG(16:0/16:0) + Phosphate; enzyme: Phosphatidylglycerophosphatase GEP4, mitochondrial (GEP4); EC 3.1.3.27
9. PG(16:0/16:0) + CDP-DG(18:0/26:1(9Z)) => Cytidine monophosphate + CL(14:0/14:1(9Z)/18:0/26:1(9Z)) + Hydrogen Ion; enzyme: Cardiolipin synthase (CMP-forming) (CRD1); EC 2.7.8.41
10. CL(14:0/14:1(9Z)/18:0/26:1(9Z)) => CL(14:0/14:1(9Z)/18:0/26:1(9Z)) (the change is not specified)
11. CL(14:0/14:1(9Z)/18:0/26:1(9Z)) => 1-MLCL(0:0/14:0/14:1(9Z)/18:0); enzyme: lipase Cldp1 (CENPK1137D_3078)
12. 1-MLCL(0:0/14:0/14:1(9Z)/18:0) => 2-MLCL(14:0/14:1(9Z)/18:0/0:0)
13. 2-MLCL(14:0/14:1(9Z)/18:0/0:0) => 2-MLCL(14:0/14:1(9Z)/18:0/0:0) (the change is not specified)
14. 2-MLCL(14:0/14:1(9Z)/18:0/0:0) => CL(14:0/14:1(9Z)/18:0/26:1(9Z)); enzyme: transacylase Taz1p (CENPK1137D_1833)

Proteins:
Glycerol-3-phosphate O-acyltransferase 2 (GPT2, P36148); Glycerol-3-phosphate O-acyltransferase 1 (SCT1, P32784); acyl-CoA:lyso-phospholipid acyltransferase (ALE1, Q08548); Probable 1-acyl-sn-glycerol-3-phosphate acyltransferase (SLC1, P33333); Lipase 4 (TGL4, P36165); Lysophosphatidic acid:oleoyl-CoA acyltransferase 1 (LOA1, Q06508); Lipase 5 (TGL5, Q12043); CDP-diacylglycerol--glycerol-3-phosphate 3-phosphatidyltransferase (PGS1, P25578); Phosphatidate cytidylyltransferase, mitochondrial (TAM41, P53230); Phosphatidylglycerophosphatase GEP4, mitochondrial (GEP4, P38812); Protein UPS1, mitochondrial (UPS1, Q05776); Mitochondrial distribution and morphology protein 34 (MDM34, P53083); Phosphatidate cytidylyltransferase (CDS1, P38221); Mitochondrial distribution and morphology protein 35 (MDM35, O60200); Maintenance of mitochondrial morphology protein 1 (MMM1, P41800); Mitochondrial distribution and morphology protein 10 (MDM10, P18409); Mitochondrial distribution and morphology protein 12 (MDM12, Q92328); Cardiolipin synthase (CMP-forming) (CRD1, Q07560); lipase Cldp1 (CENPK1137D_3078, N1P9W4); transacylase Taz1p (CENPK1137D_1833, N1NWI7)

Metabolites:
(2E)-Hexadecenoyl-CoA; 1-MLCL(0:0/14:0/14:1(9Z)/18:0); 1-palmitoylglycerol 3-phosphate; 2-MLCL(14:0/14:1(9Z)/18:0/0:0); CDP-DG(14:0/14:1(9Z)); CDP-DG(18:0/26:1(9Z)); CL(14:0/14:1(9Z)/18:0/26:1(9Z)); Coenzyme A; Cytidine monophosphate; Cytidine triphosphate; Glycerol 3-phosphate; Glycerone phosphate; Hydrogen Ion; NADP; NADPH; PA(14:0/14:1(9Z)); PG(16:0/16:0); PGP(16:0/16:0); Palmityl-CoA; Phosphate; Pyrophosphate; Water